One subsystem of AGORA2 Streptococcus parauberis NCFD 2020, a genome-scale metabolic model of Streptococcus parauberis NCFD 2020, version 2.01: 6 reactions and 4 genes.

1. 5-Hydroxy-L-Tryptophan Decarboxy-Lyase, EC 4.1.1.28
   5-hydroxy-L-tryptophan + proton => Carbon dioxide + Serotonin  (cytosol)
   Genes: ppc or ppc
   MetaNetX MNXR95078

2. 5-Hydroxykynurenamine Decarboxy-Lyase, EC 4.1.1.28
   5-hydroxykynurenine + proton => 5-Hydroxykynurenamine + Carbon dioxide  (cytosol)
   Genes: ppc or ppc
   MetaNetX MNXR279

3. Acetyl Coenzyme A C-Acetyltransferase, EC 2.3.1.9
   2 Acetyl-CoA <=> Acetoacetyl-CoA + Coenzyme A  (cytosol)
   Genes: (SPB_RS01065 or SPB_RS10195) or (SPB_RS10195 or SPB_RS01065 or SPB_RS10195 or SPB_RS01065)
   Rhea 21039; KEGG R00238; MetaNetX MNXR95194

4. 5-(2-Formylethyl)-4,6-dihydroxypicolinate: NADP+ Oxidoreductase
   5-(beta-Formylethyl)-4,6-dihydroxypicolinate + Water + Nicotinamide adenine dinucleotide phosphate <=> 5-(beta-Carboxyethyl)-4,6-dihydroxypicolinate + 2 proton + Nicotinamide adenine dinucleotide phosphate - reduced  (cytosol)
   Genes: SPB_RS02930 or SPB_RS02930

5. 5-(2-Formylethyl)-4,6-dihydroxypicolinate: NAD+ Oxidoreductase
   5-(beta-Formylethyl)-4,6-dihydroxypicolinate + Water + Nicotinamide adenine dinucleotide <=> 5-(beta-Carboxyethyl)-4,6-dihydroxypicolinate + 2 proton + Nicotinamide adenine dinucleotide - reduced  (cytosol)
   Genes: SPB_RS02930 or SPB_RS02930

6. L-Tryptophan Decarboxy-Lyase, EC 4.1.1.28
   proton + L-tryptophan => Carbon dioxide + Tryptamine  (cytosol)
   Genes: ppc or ppc
   Rhea 30342; KEGG R00685; MetaNetX MNXR101250

Genes: ppc, SPB_RS01065, SPB_RS10195, SPB_RS02930

Subsystem: Tryptophan metabolism